Pyrimidine catabolism in Staphylococcus aureus M0240
Subsystem of AGORA2 Staphylococcus aureus M0240, a genome-scale metabolic model of Staphylococcus aureus M0240, version 2.01. It holds 10 reactions and 4 genes.

1. DCMP Deaminase (DCMPDA), EC 3.5.4.12
   dCMP + Water + proton <-> dUMP + Ammonium  (cytosol)
   Genes: B956_RS15240
   Rhea 22927; KEGG R01663; MetaNetX MNXR97185

2. 5-Nucleotidase (dUMP) (NTD1), EC 3.1.3.5, 3.1.3.89
   dUMP + Water -> Deoxyuridine + hydrogenphosphate  (cytosol)
   Genes: B956_RS07465
   Rhea 29358; KEGG R02102; MetaNetX MNXR102028

3. 5-Nucleotidase (UMP) (NTD2), EC 3.1.3.5
   Water + UMP -> hydrogenphosphate + Uridine  (cytosol)
   Genes: B956_RS07465
   Rhea 29362; KEGG R00963; MetaNetX MNXR102032

4. Pyrimidine-Nucleoside Phosphorylase (Uracil) (PYNP2r), EC 2.4.2.2, 2.4.2.3
   hydrogenphosphate + Uridine <-> alpha-D-Ribose 1-phosphate + uracil  (cytosol)
   Genes: B956_RS04530
   Rhea 24391; KEGG R01876; MetaNetX MNXR103377

5. pyrimidine nucleoside phosphorylase cytosine (PYNP1r), EC 2.4.2.2
   cytosine + alpha-D-Ribose 1-phosphate <-> Cytidine + hydrogenphosphate  (cytosol)
   Genes: B956_RS04530
   MetaNetX MNXR4547

6. Cytidine Deaminase (CYTD), EC 3.5.4.5
   Cytidine + Water + proton -> Ammonium + Uridine  (cytosol)
   Genes: B956_RS15140
   Rhea 16072; KEGG R01878; MetaNetX MNXR97039

7. 5-Nucleotidase (dCMP) (NTD3), EC 3.1.3.5, 3.1.3.89
   dCMP + Water -> Deoxycytidine + hydrogenphosphate  (cytosol)
   Genes: B956_RS07465
   Rhea 29366; KEGG R01664; MetaNetX MNXR102033

8. Deoxycytidine Deaminase (DCYTD), EC 3.5.4.5
   Deoxycytidine + Water + proton -> Deoxyuridine + Ammonium  (cytosol)
   Genes: B956_RS15140
   Rhea 13436; KEGG R02485; MetaNetX MNXR97207

9. 5-Nucleotidase (CMP) (NTD4), EC 3.1.3.5, 3.1.3.91
   CMP + Water -> Cytidine + hydrogenphosphate  (cytosol)
   Genes: B956_RS07465
   Rhea 29370; KEGG R00511; MetaNetX MNXR102034

10. 5-Nucleotidase (dTMP) (NTD5), EC 3.1.3.35, 3.1.3.5, 3.1.3.89
   dTMP + Water -> hydrogenphosphate + Thymidine  (cytosol)
   Genes: B956_RS07465
   Rhea 11083; KEGG R01569; MetaNetX MNXR102035